AGORA2 Staphylococcus aureus M1078: genome-scale metabolic model of Staphylococcus aureus M1078 (version 2.01)
AGORA2 reconstructs the metabolism of human-associated microbes: drafts from KBase/ModelSEED refined with the DEMETER pipeline (Heinken et al. 2023, PMID 36658342).

The model has 1393 reactions, 1159 metabolites and 823 genes. Metabolites by compartment: cytosol 999, extracellular space 160.

Subsystems (reactions, genes):
- Transport, extracellular: 184, 146
- Exchange/demand reaction: 177, 111
- Glycerophospholipid metabolism: 160, 22
- Fatty acid synthesis: 124, 11
- Cell wall biosynthesis: 74, 32
- Nucleotide interconversion: 67, 30
- Valine, leucine, and isoleucine metabolism: 33, 26
- Glycolysis/gluconeogenesis: 33, 33
- Arginine and proline metabolism: 25, 26
- Ubiquinone and other terpenoid-quinone biosynthesis: 24, 12
- Folate metabolism: 24, 18
- Pyrimidine synthesis: 23, 14
- Pyruvate metabolism: 22, 26
- Glycine, serine, alanine, and threonine metabolism: 22, 23
- Citric acid cycle: 21, 21
- Pentose phosphate pathway: 20, 19
- Methionine and cysteine metabolism: 19, 20
- Peptide metabolism: 18, 3
- Histidine metabolism: 17, 16
- Vitamin B2 metabolism: 14, 13
- Aminosugar metabolism: 13, 16
- Reactions with no subsystem: 13, 19
- Thiamine metabolism: 12, 9
- Vitamin B12 metabolism: 11, 3
- CoA synthesis: 11, 10
- Purine synthesis: 11, 12
- Phenylalanine metabolism: 11, 11
- Purine catabolism: 10, 9
- Heme synthesis: 10, 10
- Pyrimidine catabolism: 10, 4
- NAD metabolism: 10, 8
- Galactose metabolism: 9, 6
- Tryptophan metabolism: 9, 14
- Fatty acid oxidation: 9, 8
- Lysine metabolism: 8, 8
- Alanine and aspartate metabolism: 8, 8
- Terpenoid backbone biosynthesis: 8, 5
- Glutamate metabolism: 7, 8
- Glyoxylate and dicarboxylate metabolism: 7, 9
- Glutathione metabolism: 6, 4
- Urea cycle: 6, 7
- Cholesterol metabolism: 6, 5
- Fructose and mannose metabolism: 6, 6
- Propanoate metabolism: 5, 7
- Butanoate metabolism: 5, 5
- Squalene and cholesterol synthesis: 5, 5
- Starch and sucrose metabolism: 5, 3
- Unassigned: 5, 4
- Beta-alanine metabolism: 4, 3
- Drug metabolism: 4, 3
- Nucleotide salvage pathway: 4, 4
- Biotin metabolism: 4, 5
- Pentose and glucuronate interconversions: 3, 3
- Tetrahydrobiopterin metabolism: 3, 2
- Naphthalene degradation: 3, 1
- Inositol phosphate metabolism: 3, 1
- Tyrosine metabolism: 3, 4
- ROS detoxification: 3, 8
- Polycyclic aromatic hydrocarbon degradation: 2, 1
- Vitamin B6 metabolism: 2, 3
- Aminobenzoate degradation: 2, 2
- Methane metabolism: 2, 2
- Oxidative phosphorylation: 2, 5
- tRNA Charging: 2, 2
- Nitrogen metabolism: 2, 1
- Sulfur metabolism: 2, 4
- Benzoate degradation: 1, 1
- Miscellaneous: 1, 0
- Selenoamino acid metabolism: 1, 1
- Biosynthesis of siderophore group nonribosomal peptides: 1, 1
- Lipoate metabolism: 1, 2
- Others: 1, 1